A KEGG organism pathway
Organism: Prochlorococcus marinus MIT 9312 (Prokaryotes > Bacteria > Cyanobacteriota > Prochlorococcus)
Derived from the reference map by orthology, which does not show that the pathway is active here.

Reaction sequence 1:
1) Pyruvate => (S)-2-Acetolactate. (S)-2-Acetolactate + CO2 <=> 2 Pyruvate (R00226, EC 2.2.1.6). Catalysed by acetolactate synthase I/II/III large subunit: PMT9312_0526; acetolactate synthase I/III small subunit: PMT9312_1253.
2) (S)-2-Acetolactate <=> 3-Hydroxy-3-methyl-2-oxobutanoic acid (R05071, EC 1.1.1.86). Catalysed by ketol-acid reductoisomerase: PMT9312_1412.
3) 3-Hydroxy-3-methyl-2-oxobutanoic acid <=> (R)-2,3-Dihydroxy-3-methylbutanoate. (R)-2,3-Dihydroxy-3-methylbutanoate + NADP+ <=> 3-Hydroxy-3-methyl-2-oxobutanoic acid + NADPH + H+ (R04440, EC 1.1.1.86). Catalysed by ketol-acid reductoisomerase: PMT9312_1412.
  Alternative to steps 2-3: (S)-2-Acetolactate => (R)-2,3-Dihydroxy-3-methylbutanoate. (R)-2,3-Dihydroxy-3-methylbutanoate + NADP+ <=> (S)-2-Acetolactate + NADPH + H+ (R04439, EC 1.1.1.86). Catalysed by ketol-acid reductoisomerase: PMT9312_1412.
4) (R)-2,3-Dihydroxy-3-methylbutanoate => 3-Methyl-2-oxobutanoic acid. (R)-2,3-Dihydroxy-3-methylbutanoate <=> 3-Methyl-2-oxobutanoic acid + H2O (R04441, EC 4.2.1.9). Catalysed by dihydroxy-acid dehydratase: PMT9312_0782.
5) 3-Methyl-2-oxobutanoic acid => L-Valine. L-Valine + 2-Oxoglutarate <=> 3-Methyl-2-oxobutanoic acid + L-Glutamate (R01214, EC 2.6.1.42). Catalysed by branched-chain amino acid aminotransferase: PMT9312_0922, PMT9312_1786.
6) New starting compound: 2-Oxobutanoate => (S)-2-Aceto-2-hydroxybutanoate. Pyruvate + 2-Oxobutanoate <=> (S)-2-Aceto-2-hydroxybutanoate + CO2 (R08648, EC 2.2.1.6). Catalysed by acetolactate synthase I/II/III large subunit: PMT9312_0526; acetolactate synthase I/III small subunit: PMT9312_1253.
7) (S)-2-Aceto-2-hydroxybutanoate <=> (R)-3-Hydroxy-3-methyl-2-oxopentanoate (R05069, EC 1.1.1.86). Catalysed by ketol-acid reductoisomerase: PMT9312_1412.
8) (R)-3-Hydroxy-3-methyl-2-oxopentanoate <=> (R)-2,3-Dihydroxy-3-methylpentanoate. (R)-2,3-Dihydroxy-3-methylpentanoate + NADP+ <=> (R)-3-Hydroxy-3-methyl-2-oxopentanoate + NADPH + H+ (R05068, EC 1.1.1.86). Catalysed by ketol-acid reductoisomerase: PMT9312_1412.
9) (R)-2,3-Dihydroxy-3-methylpentanoate => (S)-3-Methyl-2-oxopentanoic acid. (R)-2,3-Dihydroxy-3-methylpentanoate <=> (S)-3-Methyl-2-oxopentanoic acid + H2O (R05070, EC 4.2.1.9). Catalysed by dihydroxy-acid dehydratase: PMT9312_0782.
10) (S)-3-Methyl-2-oxopentanoic acid => L-Isoleucine. L-Isoleucine + 2-Oxoglutarate <=> (S)-3-Methyl-2-oxopentanoic acid + L-Glutamate (R02199, EC 2.6.1.42). Catalysed by branched-chain amino acid aminotransferase: PMT9312_0922, PMT9312_1786.

Reaction sequence 2:
1) 3-Methyl-2-oxobutanoic acid + Acetyl-CoA => alpha-Isopropylmalate. alpha-Isopropylmalate + CoA <=> Acetyl-CoA + 3-Methyl-2-oxobutanoic acid + H2O (R01213, EC 2.3.3.13). Catalysed by 2-isopropylmalate synthase: PMT9312_1077.
2) alpha-Isopropylmalate <=> (2R,3S)-3-Isopropylmalate. alpha-Isopropylmalate <=> 2-Isopropylmaleate + H2O (R03968, EC 4.2.1.33). Catalysed by 3-isopropylmalate/(R)-2-methylmalate dehydratase large subunit: PMT9312_0258; 3-isopropylmalate/(R)-2-methylmalate dehydratase small subunit: PMT9312_0257. Then: (2R,3S)-3-Isopropylmalate <=> 2-Isopropylmaleate + H2O (R04001, EC 4.2.1.33). Catalysed by 3-isopropylmalate/(R)-2-methylmalate dehydratase large subunit: PMT9312_0258; 3-isopropylmalate/(R)-2-methylmalate dehydratase small subunit: PMT9312_0257.
3) (2R,3S)-3-Isopropylmalate => 4-Methyl-2-oxopentanoate. (2R,3S)-3-Isopropylmalate + NAD+ <=> (2S)-2-Isopropyl-3-oxosuccinate + NADH + H+ (R04426, EC 1.1.1.85). Catalysed by 3-isopropylmalate dehydrogenase: PMT9312_0794. Then: 4-Methyl-2-oxopentanoate + CO2 <=> (2S)-2-Isopropyl-3-oxosuccinate (R01652). Non-enzymatic.

Reaction sequence 3 (genes listed for only part of it):
1) Pyruvate => (R)-2-Methylmalate. Reaction R07399. No gene is listed for this step.
2) (R)-2-Methylmalate => 2-Methylmaleate. (R)-2-Methylmalate <=> 2-Methylmaleate + H2O (R03896, EC 4.2.1.35). Catalysed by 3-isopropylmalate/(R)-2-methylmalate dehydratase large subunit: PMT9312_0258; 3-isopropylmalate/(R)-2-methylmalate dehydratase small subunit: PMT9312_0257.
3) 2-Methylmaleate => D-erythro-3-Methylmalate. 2-Methylmaleate + H2O <=> D-erythro-3-Methylmalate (R03898, EC 4.2.1.35). Catalysed by 3-isopropylmalate/(R)-2-methylmalate dehydratase large subunit: PMT9312_0258; 3-isopropylmalate/(R)-2-methylmalate dehydratase small subunit: PMT9312_0257.
4) D-erythro-3-Methylmalate => 2-Oxobutanoate. 2-Oxobutanoate + CO2 + NADH + H+ <=> D-erythro-3-Methylmalate + NAD+ (R00994, EC 1.1.1.85). Catalysed by 3-isopropylmalate dehydrogenase: PMT9312_0794.

Further reactions:
  L-Threonine => 2-Oxobutanoate. L-Threonine <=> 2-Oxobutanoate + Ammonia (R00996, EC 4.3.1.19). Catalysed by threonine dehydratase: PMT9312_0892.
  L-Leucine <=> 4-Methyl-2-oxopentanoate. L-Leucine + 2-Oxoglutarate <=> 4-Methyl-2-oxopentanoate + L-Glutamate (R01090, EC 2.6.1.42). Catalysed by branched-chain amino acid aminotransferase: PMT9312_0922, PMT9312_1786.

This pathway is Valine, leucine and isoleucine biosynthesis - Prochlorococcus marinus MIT 9312.
KEGG pathway pmi00290
Class: Metabolism > Amino acid metabolism

Modules complete in this genome:
  Valine/isoleucine biosynthesis, pyruvate => valine / 2-oxobutanoate => isoleucine (M00019)
  Isoleucine biosynthesis, threonine => 2-oxobutanoate => isoleucine (M00570)
  Leucine biosynthesis, 2-oxoisovalerate => 2-oxoisocaproate (M00432)
